One subsystem of Streptococcus_pneumoniae_R6_SEED_model (yw595/SEED), a genome-scale metabolic model of Streptococcus pneumoniae R6: 5 reactions and 5 genes.

reaction | equation | compartment | EC | gene rule | PMID
L-Arginine carboxy-lyase | L-Arginine + H+ -> CO2 + Agmatine | cytosol | 4.1.1.19 | peg.816 | -
Agmatine iminohydrolase | H2O + Agmatine -> NH3 + N-Carbamoylputrescine | cytosol | 3.5.3.12 | peg.822 | -
N-Carbamoylputrescine amidohydrolase | H2O + 2 H+ + N-Carbamoylputrescine -> CO2 + NH3 + Putrescine | cytosol | 3.5.1.53 | peg.823 | -
S-Adenosylmethioninamine:putrescine 3-aminopropyltransferase | Putrescine + S-Adenosylmethioninamine <-> H+ + 5-Methylthioadenosine + Spermidine | cytosol | 2.5.1.16 | peg.819 | -
Methylthioadenosine methylthioribohydrolase | H2O + 5-Methylthioadenosine <-> Adenine + 5-Methylthio-D-ribose | cytosol | 3.2.2.9 | peg.894 | -

Subsystem: Polyamine Metabolism